One subsystem of AGORA2 Escherichia coli PA42, a genome-scale metabolic model of Escherichia coli PA42, version 2.01: 19 reactions and 22 genes.

1. D-Fructose 1-Phosphate D-Glyceraldehyde-3-Phosphate-Lyase, EC 4.1.2.13
   D-Fructose 1-phosphate ⇌ Dihydroxyacetone phosphate + D-Glyceraldehyde  (cytosol)
   Genes: ECPA42_RS06825

2. L-fuculose 1-phosphate aldolase, EC 4.1.2.17
   L-Fuculose 1-phosphate ⇌ Dihydroxyacetone phosphate + (S)-lactaldehyde  (cytosol)
   Genes: ECPA42_RS07485

3. Rhamnulose-1-phosphate aldolase, EC 4.1.2.19
   L-Rhamnulose 1-phosphate ⇌ Dihydroxyacetone phosphate + (S)-lactaldehyde  (cytosol)
   Genes: ECPA42_RS01825

4. L-fucose isomerase, EC 5.3.1.25
   L-fucose ⇌ L-fuculose  (cytosol)
   Genes: ECPA42_RS07475

5. L-fuculokinase, EC 2.7.1.51
   ATP + L-fuculose → ADP + L-Fuculose 1-phosphate + H+  (cytosol)
   Genes: ECPA42_RS07470

6. Hexokinase (D-Mannose:ATP), EC 2.7.1.1, 2.7.1.7
   ATP + D-Mannose → ADP + H+ + D-Mannose 6-phosphate  (cytosol)

7. Mannose-6-Phosphate Isomerase, EC 5.3.1.8
   D-Mannose 6-phosphate ⇌ D-Fructose 6-phosphate  (cytosol)
   Genes: ECPA42_RS13880 or ECPA42_RS11450 or ECPA42_RS11360

8. mannitol-1-phosphate 5-dehydrogenase, EC 1.1.1.17
   D-Mannitol 1-phosphate + NAD+ ⇌ D-Fructose 6-phosphate + H+ + NADH  (cytosol)
   Genes: ECPA42_RS03490

9. sorbitol-6-phosphate dehydrogenase, EC 1.1.1.140
   NAD+ + D-Sorbitol 6-phosphate ⇌ D-Fructose 6-phosphate + H+ + NADH  (cytosol)
   Genes: ECPA42_RS07970 or ECPA42_RS01220

10. Phosphomannomutase, EC 5.4.2.8
   D-Mannose 1-phosphate ⇌ D-Mannose 6-phosphate  (cytosol)
   Genes: ECPA42_RS11365 or ECPA42_RS11455

11. Mannose-1-Phosphate Guanylyltransferase (GDP), EC 2.7.7.22
   GDP + H+ + D-Mannose 1-phosphate → GDP-alpha-D-mannose(2-) + phosphate  (cytosol)
   Genes: ECPA42_RS11450 or ECPA42_RS11360

12. GDP-D-Mannose Dehydratase, EC 4.2.1.47
   GDP-alpha-D-mannose(2-) → GDP-4-dehydro-6-deoxy-alpha-D-mannose(2-) + H2O  (cytosol)
   Genes: ECPA42_RS11435 or ECPA42_RS11340

13. GDP-L-Fucose Synthase, EC 1.1.1.271
   GDP-4-dehydro-6-deoxy-alpha-D-mannose(2-) + H+ + NADPH → GDP-L-fucose(2-) + NADP+  (cytosol)
   Genes: ECPA42_RS11345 or ECPA42_RS11440

14. Alpha-galactosidase (EC 3.2.1.22)
   H2O + mannotriose (beta-1,4) ⇌ D-Galactose + Melibiose  (cytosol)
   Genes: ECPA42_RS00705

15. L-rhamnose isomerase, EC 5.3.1.14
   L-Rhamnose ⇌ L-Rhamnulose  (cytosol)
   Genes: ECPA42_RS01820

16. rhamnulokinase, EC 2.7.1.5
   ATP + L-Rhamnulose → ADP + H+ + L-Rhamnulose 1-phosphate  (cytosol)
   Genes: ECPA42_RS01815

17. L-sorbose 1-phosphate reductase, EC 1.1.1.-
   NADPH + L-Sorbose 1-phosphate ⇌ NADP+ + D-Sorbitol 6-phosphate  (cytosol)
   Genes: ECPA42_RS01245

18. xylose isomerase, EC 5.3.1.5
   D-glucose ⇌ D-Fructose  (cytosol)
   Genes: ECPA42_RS03615

19. Hexokinase (D-Fructose:ATP), EC 2.7.1.1, 2.7.1.4
   ATP + D-Fructose → ADP + D-Fructose 6-phosphate + H+  (cytosol)

Genes: ECPA42_RS06825, ECPA42_RS07475, ECPA42_RS07470, ECPA42_RS07485, ECPA42_RS11345, ECPA42_RS11440, ECPA42_RS11435, ECPA42_RS11340, ECPA42_RS03490, ECPA42_RS11450, ECPA42_RS11360, ECPA42_RS13880, ECPA42_RS00705, ECPA42_RS11365, ECPA42_RS11455, ECPA42_RS01820, ECPA42_RS01815, ECPA42_RS01825, ECPA42_RS07970, ECPA42_RS01220, ECPA42_RS01245, ECPA42_RS03615

Subsystem: Fructose and mannose metabolism